One subsystem of AGORA 1.03 Kytococcus sedentarius DSM 20547, a genome-scale metabolic model of Kytococcus sedentarius DSM 20547: 16 reactions and 18 genes.

reaction | equation | compartment | EC | gene rule | PMID
ATP phosphoribosyltransferase | ATP + 5-Phospho-alpha-D-ribose 1-diphosphate → Diphosphate + 1-(5-Phosphoribosyl)-ATP | cytosol | 2.4.2.17 | 478801.4.peg.1034 or 478801.4.peg.1039 | -
phosphoribosyl-ATP pyrophosphatase | Water + 1-(5-Phosphoribosyl)-ATP → proton + Diphosphate + 1-(5-Phosphoribosyl)-AMP | cytosol | 3.6.1.31 | g.1725.peg.2605 and g.1725.peg.2605 | -
phosphoribosyl-AMP cyclohydrolase | Water + 1-(5-Phosphoribosyl)-AMP → 1-(5-Phosphoribosyl)-5-[(5-phosphoribosylamino)methylideneamino]imidazole-4-carboxamide | cytosol | 3.5.4.19 | g.1725.peg.2605 and g.1725.peg.2605 | -
1-(5-phosphoribosyl)-5-[(5-phosphoribosylamino)methylideneamino)imidazole-4-carboxamide isomerase | 1-(5-Phosphoribosyl)-5-[(5-phosphoribosylamino)methylideneamino]imidazole-4-carboxamide ⇌ 5-[(5-phospho-1-deoxyribulos-1-ylamino)methylideneamino]-1-(5-phosphoribosyl)imidazole-4-carboxamide | cytosol | 5.3.1.16 | g.1725.peg.2356 | -
Imidazole-glycerol-3-phosphate synthase | L-glutamine + 5-[(5-phospho-1-deoxyribulos-1-ylamino)methylideneamino]-1-(5-phosphoribosyl)imidazole-4-carboxamide → 5-Amino-1-(5-Phospho-D-ribosyl)imidazole-4-carboxamide + D-erythro-1-(Imidazol-4-yl)glycerol 3-phosphate + L-glutamate(1-) + proton | cytosol | 2.4.2.-, 4.1.3.-, 4.3.2. | 478801.4.peg.1035 | -
imidazoleglycerol-phosphate dehydratase | D-erythro-1-(Imidazol-4-yl)glycerol 3-phosphate → Water + 3-(Imidazol-4-yl)-2-oxopropyl phosphate | cytosol | 4.2.1.19 | 478801.4.peg.1036 | -
Histidinol-phosphate aminotransferase (EC 2.6.1.9) | 2-Oxoglutarate + L-Histidinol phosphate ⇌ L-glutamate(1-) + 3-(Imidazol-4-yl)-2-oxopropyl phosphate | cytosol | 2.6.1.9 | 478801.4.peg.1037 | -
histidinol-phosphatase | Water + L-Histidinol phosphate → L-Histidinol + hydrogenphosphate | cytosol | 3.1.3.15 | 478801.4.peg.1036 | -
histidinol dehydrogenase | Water + L-Histidinol + 2 Nicotinamide adenine dinucleotide → 3 proton + L-histidine + 2 Nicotinamide adenine dinucleotide - reduced | cytosol | 1.1.1.23 | 478801.4.peg.1032 or 478801.4.peg.1038 | -
Histidase | L-histidine → Ammonium + Urocanate | cytosol | - | g.1725.peg.1671 | -
Urocanase | Water + Urocanate → 4-Imidazolone-5-propanoate | cytosol | 4.2.1.49 | g.1725.peg.1116 | -
Imidazolonepropionase | 4-Imidazolone-5-propanoate + Water → N-Formimidoyl-L-glutamate + proton | cytosol | 3.5.2, 3.5.2.7 | g.1725.peg.1055 | -
formimidoylglutamase | N-Formimidoyl-L-glutamate + Water + proton → Formamide + L-glutamate(1-) | cytosol | 3.5.3.8 | g.1725.peg.1818 or g.1725.peg.2501 | -
L-histidinol:NAD+ oxidoreductase | L-Histidinol + Nicotinamide adenine dinucleotide ⇌ proton + L-Histidinal + Nicotinamide adenine dinucleotide - reduced | cytosol | - | g.1725.peg.2074 or g.1725.peg.2074 | -
L-histidinal:NAD+ oxidoreductase | Water + L-Histidinal + Nicotinamide adenine dinucleotide → 2 proton + L-histidine + Nicotinamide adenine dinucleotide - reduced | cytosol | - | g.1725.peg.2074 or g.1725.peg.2074 | -
Imidazole Acetaldeyde Dehydrogenase | Water + imidazole-4-acetaldehyde + Nicotinamide adenine dinucleotide → 2 proton + imidazol-4-ylacetate + Nicotinamide adenine dinucleotide - reduced | cytosol | 1.2.1.3 | g.1725.peg.2292 or g.1725.peg.997 or g.1725.peg.1187 | -

Genes: 478801.4.peg.1034, 478801.4.peg.1039, g.1725.peg.1818, g.1725.peg.2501, g.1725.peg.1671, 478801.4.peg.1032, 478801.4.peg.1038, g.1725.peg.2074, 478801.4.peg.1036, 478801.4.peg.1037, 478801.4.peg.1035, g.1725.peg.2292, g.1725.peg.997, g.1725.peg.1187, g.1725.peg.1055, g.1725.peg.2605, g.1725.peg.2356, g.1725.peg.1116

Subsystem: Histidine metabolism